One subsystem of Path2Models BMID000000140830, a genome-scale metabolic model of Ferroglobus placidus (strain DSM 10642 / AEDII12DO): 23 reactions and 27 genes.
The model assigns no subsystems; reactions are grouped by the KEGG pathway of their KEGG reaction, so a group may be only a fragment of its pathway. Arrows are two-way because the pipeline did not curate directions.

1. ATP:L-aspartate 4-phosphotransferase, EC 2.7.2.4
   ATP + L-aspartate(1-) ⇌ 4-phosphonato-L-aspartic acid(2-) + ADP  (intracellular)
   Genes: FERP_RS04025 or MetaCyc_GHX0_834_MONOMER or MetaCyc_GHX0_1409_MONOMER or MetaCyc_GHX0_820_MONOMER

2. L-Aspartate-4-semialdehyde:NADP+ oxidoreductase (phosphorylating), EC 1.2.1.11
   H(+) + 4-phosphonato-L-aspartic acid(2-) + NADPH ⇌ L-aspartate 4-semialdehyde + NADP(+) + phosphate  (intracellular)
   Genes: asd or MetaCyc_GHX0_1150_MONOMER

3. L-Homoserine:NAD+ oxidoreductase, EC 1.1.1.3
   H(+) + NADH(2-) + L-aspartate 4-semialdehyde ⇌ L-homoserine zwitterion + NAD(+)  (intracellular)
   Genes: FERP_RS00305

4. L-homoserine:NADP+ oxidoreductase, EC 1.1.1.3
   H(+) + L-aspartate 4-semialdehyde + NADPH ⇌ L-homoserine zwitterion + NADP(+)  (intracellular)
   Genes: FERP_RS00305 or MetaCyc_GHX0_64_MONOMER

5. 5-Methylthio-5-deoxy-D-ribose-1-phosphate ketol-isomerase, EC 5.3.1.23
   S-methyl-5-thio-alpha-D-ribose 1-phosphate(2-) ⇌ S-methyl-5-thio-D-ribulose 1-phosphate(2-)  (intracellular)
   Genes: FERP_RS06650 or MetaCyc_GHX0_1363_MONOMER or MetaCyc_GHX0_2529_MONOMER

6. S-methyl-5'-thioadenosine:phosphate S-methyl-5-thio-alpha-D-ribosyl-transferase, EC 2.4.2.28
   adenine + S-methyl-5-thio-alpha-D-ribose 1-phosphate(2-) ⇌ 5'-S-methyl-5'-thioadenosine + phosphate  (intracellular)
   Genes: mtnP or MetaCyc_GHX0_2585_MONOMER

7. S-adenosylmethioninamine:putrescine 3-aminopropyltransferase, EC 2.5.1.16
   H(+) + spermidine(3+) + 5'-S-methyl-5'-thioadenosine ⇌ putrescine + S-adenosylmethioninaminium  (intracellular)
   Genes: speE or MetaCyc_GHX0_313_MONOMER

8. S-adenosyl-L-methionine carboxy-lyase [(5-deoxy-5-adenosyl)(3-aminopropyl)methylsulfonium-forming], EC 4.1.1.50
   H(+) + S-adenosyl-L-methionine ⇌ CO(2) + S-adenosylmethioninaminium  (intracellular)
   Genes: speD or MetaCyc_GHX0_1919_MONOMER

9. S-adenosylmethioninamine:spermidine 3-aminopropyltransferase, EC 2.5.1.16, 2.5.1.22
   H(+) + 5'-S-methyl-5'-thioadenosine + spermine(4+) ⇌ spermidine(3+) + S-adenosylmethioninaminium  (intracellular)
   Genes: speE

10. L-cysteate:2-oxoglutarate aminotransferase, EC 2.6.1.1
   2-oxoglutarate + L-cysteate(1-) ⇌ 3-sulfonatopyruvate(2-) + L-glutamate  (intracellular)
   Genes: FERP_RS05975 or FERP_RS12225

11. 3-sulfino-L-alanine:2-oxoglutarate aminotransferase, EC 2.6.1.-, 2.6.1.1
   2-oxoglutarate + 3-sulfino-L-alanine ⇌ 3-sulfinyl-pyruvate + L-glutamate  (intracellular)
   Genes: FERP_RS05975 or FERP_RS12225

12. L-Cysteine:2-oxoglutarate aminotransferase, EC 2.6.1.1, 2.6.1.3
   2-oxoglutarate + L-cysteine zwitterion ⇌ 3-mercaptopyruvate + L-glutamate  (intracellular)
   Genes: FERP_RS05975 or FERP_RS12225

13. L-cysteine:2-oxoglutarate aminotransferase, EC 2.6.1.1
   2-oxoglutarate + L-cysteine zwitterion ⇌ 3-mercaptopyruvate + glutamate(1-)  (intracellular)
   Genes: FERP_RS05975 or FERP_RS12225

14. O-acetyl-L-homoserine:hydrogen sulfide S-(3-amino-3-carboxypropyl)transferase, EC 2.5.1.49, 4.2.99.10, 4.2.99.8
   O-acetyl-L-homoserine zwitterion + hydrogen sulfide ⇌ homocysteine zwitterion + acetate  (intracellular)
   Genes: MetaCyc_GHX0_1767_MONOMER

15. 5-Methyltetrahydropteroyltri-L-glutamate:L-homocysteine S-methyltransferase, EC 2.1.1.14
   homocysteine zwitterion + 5-methyltetrahydropteroyltri-L-glutamate(4-) ⇌ tetrahydropteroyltri-L-glutamate(4-) + L-methionine zwitterion  (intracellular)
   Genes: FERP_RS08670 or MetaCyc_GHX0_1767_MONOMER

16. ATP:L-methionine S-adenosyltransferase, EC 2.5.1.6
   H2O + ATP + L-methionine zwitterion ⇌ diphosphate(3-) + S-adenosyl-L-methionine + phosphate  (intracellular)
   Genes: FERP_RS05265 or MetaCyc_GHX0_1074_MONOMER

17. S-Adenosyl-L-methionine:DNA (cytosine-5-)-methyltransferase, EC 2.1.1.37
   H(+) + a DNA 5-methylcytosine + S-adenosyl-L-homocysteine ⇌ DNA-Cytosines + S-adenosyl-L-methionine  (intracellular)
   Genes: FERP_RS10700 or MetaCyc_GHX0_2179_MONOMER

18. S-Adenosyl-L-methionine:L-homocysteine S-methyltransferase, EC 2.1.1.-, 2.1.1.10
   H(+) + S-adenosyl-L-homocysteine + L-methionine zwitterion ⇌ homocysteine zwitterion + S-adenosyl-L-methionine  (intracellular)
   Genes: FERP_RS08670

19. S-Adenosyl-L-homocysteine hydrolase, EC 3.3.1.1
   S-adenosyl-L-homocysteine + H2O ⇌ homocysteine zwitterion + adenosine  (intracellular)
   Genes: FERP_RS10805 or MetaCyc_GHX0_2200_MONOMER

20. 5-Methyltetrahydrofolate:L-homocysteine S-methyltransferase, EC 2.1.1.13, 2.1.1.14
   L-methionine zwitterion + (6S)-5,6,7,8-tetrahydrofolate ⇌ homocysteine zwitterion + 5-methyltetrahydrofolate(2-)  (intracellular)
   Genes: FERP_RS08670 or MetaCyc_GHX0_1767_MONOMER

21. Trimethylaminoacetate:L-homosysteine S-methyltransferase, EC 2.1.1.5
   homocysteine zwitterion + betaine ⇌ N,N-dimethylglycine zwitterion + L-methionine zwitterion  (intracellular)
   Genes: FERP_RS08670

22. S-(5-deoxy-D-ribos-5-yl)-L-homocysteine homocysteine-lyase [(4S)-4,5-dihydroxypentan-2,3-dione-forming], EC 4.4.1.21
   homocysteine zwitterion + (S)-4,5-dihydroxypentane-2,3-dione ⇌ S-(5-deoxy-D-ribos-5-yl)-L-homocysteine zwitterion  (intracellular)

23. S-Adenosyl-L-homocysteine homocysteinylribohydrolase, EC 3.2.2.9
   adenine + S-(5-deoxy-D-ribos-5-yl)-L-homocysteine zwitterion ⇌ S-adenosyl-L-homocysteine + H2O  (intracellular)

Genes: FERP_RS04025, MetaCyc_GHX0_834_MONOMER, MetaCyc_GHX0_1409_MONOMER, MetaCyc_GHX0_820_MONOMER, asd, MetaCyc_GHX0_1150_MONOMER, FERP_RS00305, MetaCyc_GHX0_64_MONOMER, FERP_RS06650, MetaCyc_GHX0_1363_MONOMER, MetaCyc_GHX0_2529_MONOMER, mtnP, MetaCyc_GHX0_2585_MONOMER, speE, MetaCyc_GHX0_313_MONOMER, speD, MetaCyc_GHX0_1919_MONOMER, FERP_RS08670, MetaCyc_GHX0_1767_MONOMER, FERP_RS05265, MetaCyc_GHX0_1074_MONOMER, FERP_RS10805, MetaCyc_GHX0_2200_MONOMER, FERP_RS10700, MetaCyc_GHX0_2179_MONOMER, FERP_RS05975, FERP_RS12225

Subsystem: Cysteine and methionine metabolism